SRR9274838.asm1 (Gibbons-Lab/2021_microbiome_course_data): Alginate biosynthesis
Organism: an organism or community that the file does not name
4 reactions and 2 genes.
The model file names no subsystems; reactions are grouped by the subsystem or pathway that their identifiers have in BiGG, VMH, KEGG or MetaCyc, so a group may be only a fragment of its pathway.

reaction | equation | compartment | EC | gene rule | PMID
GDP mannose 6 dehydrogenase | GDP-D-mannose + H2O + 2 NAD+ → GDP D mannuronate + 3 H+ + 2 NADH | cytosol | - | k141_279_13 | -
Prealginate biosynthesis from KT2440 | 5 GDP D mannuronate [cytosol] + H2O [cytosol] → 5 GDP [cytosol] + 5 H+ [periplasm] + Prealginate KT2440 beta 1 4 linked copolymers of beta D mannuronic acid 5 units [periplasm] | several | - | - | -
O Acetylation of Alginate  5 units   acetyl coa dependent | 5 Acetyl-CoA [cytosol] + Prealginate KT2440 beta 1 4 linked copolymers of beta D mannuronic acid 5 units [periplasm] → Alginate 5 units of D mannuronate completelly acetylated [periplasm] + 5 CoA [cytosol] | several | - | k141_239_4 | -
Alginate secretion  AlgE dependent | Alginate 5 units of D mannuronate completelly acetylated [periplasm] → Alginate 5 units of D mannuronate completelly acetylated [extracellular space] | several | - | - | -